purine deoxyribonucleosides degradation I in an organism or community that the file does not name
Subsystem of miBC2022_Adlercreutzia_murintestinalis_DSM112345-draft (thh32/MiMiC2), a genome-scale metabolic model of an organism or community that the file does not name. It holds 11 reactions and 1 gene.

- Phosphate + Adenosine ⇌ Adenine + Ribose 1-phosphate in the cytosol. Adenosine:phosphate alpha-D-ribosyltransferase (EC 2.4.2.1), encoded by NODE_6_length_107690_cov_14.744919_89525_88725.
- Phosphate + Deoxyadenosine ⇌ Adenine + deoxyribose-1-phosphate in the cytosol. Deoxyadenosine:orthophosphate ribosyltransferase (EC 2.4.2.1), encoded by NODE_6_length_107690_cov_14.744919_89525_88725.
- Phosphate + Deoxyguanosine ⇌ Guanine + deoxyribose-1-phosphate in the cytosol. Deoxyguanosine:orthophosphate ribosyltransferase (EC 2.4.2.1), encoded by NODE_6_length_107690_cov_14.744919_89525_88725.
- Phosphate + Guanosine ⇌ Ribose 1-phosphate + Guanine in the cytosol. guanosine:phosphate alpha-D-ribosyltransferase (EC 2.4.2.1), encoded by NODE_6_length_107690_cov_14.744919_89525_88725.
- Phosphate + Inosine ⇌ HYXN + Ribose 1-phosphate in the cytosol. inosine:phosphate alpha-D-ribosyltransferase (EC 2.4.2.1), encoded by NODE_6_length_107690_cov_14.744919_89525_88725.
- Phosphate + Deoxyinosine ⇌ HYXN + deoxyribose-1-phosphate in the cytosol. Deoxyinosine:orthophosphate ribosyltransferase (EC 2.4.2.1), encoded by NODE_6_length_107690_cov_14.744919_89525_88725.
- Phosphate + Deoxyuridine ⇌ Uracil + deoxyribose-1-phosphate in the cytosol. deoxyuridine:orthophosphate 2-deoxy-D-ribosyltransferase (EC 2.4.2.1), encoded by NODE_6_length_107690_cov_14.744919_89525_88725.
- Phosphate + Nebularine ⇌ Ribose 1-phosphate + Purine in the cytosol. purine-nucleoside:phosphate ribosyltransferase (EC 2.4.2.1), encoded by NODE_6_length_107690_cov_14.744919_89525_88725.
- Phosphate + N-Ribosylnicotinamide → H+ + Ribose 1-phosphate + Nicotinamide in the cytosol. N-Ribosylnicotinamide:orthophosphate ribosyltransferase (EC 2.4.2.1), encoded by NODE_6_length_107690_cov_14.744919_89525_88725.
- Phosphate + Nicotinate D-ribonucleoside → H+ + Ribose 1-phosphate + Niacin in the cytosol. Nicotinate D-ribonucleoside:orthophosphate ribosyltransferase (EC 2.4.2.1), encoded by NODE_6_length_107690_cov_14.744919_89525_88725.
- Phosphate + Xanthosine → Ribose 1-phosphate + XAN in the cytosol. Xanthosine:orthophosphate ribosyltransferase (EC 2.4.2.1), encoded by NODE_6_length_107690_cov_14.744919_89525_88725.